A KEGG organism pathway
Organism: Weissella ceti WS105 (Prokaryotes > Bacteria > Bacilli > Weissella)
Projected from a reference pathway through KEGG orthologs, so not all of it need apply to this organism.

## Reaction sequence 1 (genes listed for only part of it)
(1) L-Methionine => S-Adenosyl-L-methionine. Orthophosphate + Diphosphate + S-Adenosyl-L-methionine <=> ATP + L-Methionine + H2O (R00177, EC 2.5.1.6). Catalysed by S-adenosylmethionine synthetase: WS105_0027.
(2) S-Adenosyl-L-methionine => S-Adenosyl-L-homocysteine. S-Adenosyl-L-methionine + DNA cytosine <=> S-Adenosyl-L-homocysteine + 5-Methylcytosine in DNA (R04858, EC 2.1.1.37). Catalysed by DNA (cytosine-5)-methyltransferase 1: WS105_0142.
(3) S-Adenosyl-L-homocysteine => L-Homocysteine. Reaction R00192. No gene is listed for this step.
(4) L-Serine + L-Homocysteine => L-Cystathionine. Reaction R01290. No gene is listed for this step.

## Further reactions
  5'-Methylthioadenosine => 5-Methylthio-D-ribose. 5'-Methylthioadenosine + H2O <=> Adenine + 5-Methylthio-D-ribose (R01401, EC 3.2.2.9). Catalysed by adenosylhomocysteine nucleosidase: WS105_0263.
  L-Homoserine => O-Phospho-L-homoserine. ATP + L-Homoserine <=> ADP + O-Phospho-L-homoserine (R01771, EC 2.7.1.39). Catalysed by homoserine kinase: WS105_0906.
  L-Cystathionine => L-Homocysteine. L-Cystathionine + H2O <=> L-Homocysteine + Ammonia + Pyruvate (R01286, EC 4.4.1.13). Catalysed by cysteine-S-conjugate beta-lyase: WS105_0513.
  S-Adenosyl-L-homocysteine => S-Ribosyl-L-homocysteine. S-Adenosyl-L-homocysteine + H2O <=> S-Ribosyl-L-homocysteine + Adenine (R00194, EC 3.2.2.9). Catalysed by adenosylhomocysteine nucleosidase: WS105_0263.
  L-Cysteine <=> Pyruvate. L-Cysteine + H2O <=> Hydrogen sulfide + Pyruvate + Ammonia (R00782, EC 4.4.1.13). Catalysed by cysteine-S-conjugate beta-lyase: WS105_0513.
  Mercaptopyruvate => 3-Mercaptolactate. 3-Mercaptolactate + NAD+ <=> Mercaptopyruvate + NADH + H+ (R03104, EC 1.1.1.27). Catalysed by L-lactate dehydrogenase: WS105_0778.
  L-Cystine => Thiocysteine. L-Cystine + H2O <=> Pyruvate + Ammonia + Thiocysteine (R02408, EC 4.4.1.13). Catalysed by cysteine-S-conjugate beta-lyase: WS105_0513.

Name of this pathway: Cysteine and methionine metabolism - Weissella ceti WS105
KEGG pathway wci00270
Class: Metabolism > Amino acid metabolism
